A KEGG organism pathway
Organism: Buchnera aphidicola (Aphis glycines) (Prokaryotes > Bacteria > Enterobacteria > Buchnera)
Genes are placed on KEGG's reference pathway by orthology. The organism may not use every step.

## Reaction sequence 1
1. L-Glutamate => gamma-L-Glutamyl-L-cysteine. ATP + L-Glutamate + L-Cysteine <=> ADP + Orthophosphate + gamma-L-Glutamyl-L-cysteine (R00894, EC 6.3.2.2). Catalysed by glutamate---cysteine ligase: IX46_02100.
2. gamma-L-Glutamyl-L-cysteine => Glutathione. ATP + gamma-L-Glutamyl-L-cysteine + Glycine <=> ADP + Orthophosphate + Glutathione (R00497, EC 6.3.2.3). Catalysed by glutathione synthase: IX46_02830.

## Further reactions
- Cys-Gly => Glycine + L-Cysteine. Cys-Gly + H2O <=> L-Cysteine + Glycine (R00899, EC 3.4.11.1). Catalysed by leucyl aminopeptidase: IX46_01890.
- R-S-Cysteinylglycine => S-Substituted L-cysteine + Glycine. R-S-Cysteinylglycine + H2O <=> S-Substituted L-cysteine + Glycine (R04951, EC 3.4.11.1). Catalysed by leucyl aminopeptidase: IX46_01890.
- NADP+ => NADPH. 6-Phospho-D-gluconate + NADP+ <=> D-Ribulose 5-phosphate + CO2 + NADPH + H+ (R01528, EC 1.1.1.44). Catalysed by 6-phosphogluconate dehydrogenase: IX46_00550.
- NADP+ => NADPH. beta-D-Glucose 6-phosphate + NADP+ <=> D-Glucono-1,5-lactone 6-phosphate + NADPH + H+ (R02736, EC 1.1.1.363, 1.1.1.49). Catalysed by glucose-6-phosphate 1-dehydrogenase: IX46_01670.
- Putrescine => Spermidine. S-Adenosylmethioninamine + Putrescine <=> 5'-Methylthioadenosine + Spermidine (R01920, EC 2.5.1.16). Catalysed by spermidine synthase: IX46_01090.
- Cadaverine => Aminopropylcadaverine. S-Adenosylmethioninamine + Cadaverine <=> 5'-Methylthioadenosine + Aminopropylcadaverine (R08359, EC 2.5.1.16). Catalysed by spermidine synthase: IX46_01090.

This pathway is Glutathione metabolism - Buchnera aphidicola (Aphis glycines).
KEGG pathway baph00480
Class: Metabolism > Metabolism of other amino acids

## Modules complete in this genome
- Glutathione biosynthesis, glutamate => glutathione (M00118)
